One subsystem of 1225197.5 (emmamglass/PATHGENN), a genome-scale metabolic model of Streptococcus mutans B04Sm5: 5 reactions and 6 genes.
The model file names no subsystems; reactions are grouped by the subsystem or pathway that their identifiers have in BiGG, VMH, KEGG or MetaCyc, so a group may be only a fragment of its pathway.
The model names genes by KEGG entries, such as lagg:B0E33_10030. These are probably homologs, not this organism's own genes.

1. Indole Acetamide Hydrolase, EC 3.5.1.4
   Indole-3-acetamide + H2O => Indoleacetate + NH3  (cytosol)
   Genes: lagg:B0E33_10030 or fbt:D770_25305 or smut:SMUGS5_05405 or vei:Veis_0353

2. Arylformamidase, EC 3.5.1.9
   N-Formylkynurenine + H2O <=> L-Kynurenine + Formate + H+  (cytosol)
   Genes: smu:SMU_1172c

3. Aryl-formylamine amidohydrolase, EC 3.5.1.9
   5-Hydroxy-N-formylkynurenine + H2O <=> 5-Hydroxykynurenine + Formate + H+  (cytosol)
   Genes: smu:SMU_1172c

4. N-Formylanthranilate amidohydrolase, EC 3.5.1.9
   Formylanthranilate + H2O <=> Formate + H+ + Anthranilate  (cytosol)
   Genes: smu:SMU_1172c

5. 2-Aminomuconate Aminohydrolase, EC 3.5.99.5
   o-Aminomuconate + H2O => NH3 + 4-Oxalocrotonate  (cytosol)
   Genes: mmai:sS8_3505

Subsystem: Tryptophan metabolism